One subsystem of Lactobacillus plantarum strain DSM 2601 (Tjmoutinho/Lactobacillus), a genome-scale metabolic model of Lactiplantibacillus plantarum: 21 reactions and 28 genes.
The model file names no subsystems; reactions are grouped by the subsystem or pathway that their identifiers have in BiGG, VMH, KEGG or MetaCyc, so a group may be only a fragment of its pathway.

1. ATP:L-aspartate 4-phosphotransferase, EC 2.7.2.4
   ATP + L-Aspartate <-> ADP + 4-Phospho-L-aspartate  (cytosol)
   Genes: (1590_._345_._peg_._1129 or 1590_._345_._peg_._1717) or 1590_._345_._peg_._3118

2. L-Aspartate-4-semialdehyde:NADP+ oxidoreductase (phosphorylating), EC 1.2.1.11
   NADPH + H+ + 4-Phospho-L-aspartate -> NADP + Phosphate + L-Aspartate4-semialdehyde  (cytosol)
   Genes: 1590_._345_._peg_._1304 or 1590_._345_._peg_._1304

3. L-Homoserine:NAD+ oxidoreductase, EC 1.1.1.3
   NAD + L-Homoserine <-> NADH + H+ + L-Aspartate4-semialdehyde  (cytosol)
   Genes: (1590_._345_._peg_._1275 or 1590_._345_._peg_._2718) or (1590_._345_._peg_._1275 or 1590_._345_._peg_._2718)

4. L-Homoserine:NADP+ oxidoreductase, EC 1.1.1.3
   NADP + L-Homoserine <-> NADPH + H+ + L-Aspartate4-semialdehyde  (cytosol)
   Genes: (1590_._345_._peg_._1275 or 1590_._345_._peg_._2718) or (1590_._345_._peg_._1275 or 1590_._345_._peg_._2718)

5. ATP:(R)-glycerate 3-phosphotransferase, EC 2.7.1.31
   ATP + Glycerate <-> ADP + H+ + 3-Phosphoglycerate  (cytosol)
   Genes: 1590_._345_._peg_._680

6. 3-Phospho-D-glycerate:NAD+ 2-oxidoreductase, EC 1.1.1.95
   NAD + 3-Phosphoglycerate <-> NADH + H+ + 3-Phosphonooxypyruvate  (cytosol)
   Genes: 1590_._345_._peg_._1478 or 1590_._345_._peg_._2362

7. 3-Phosphoserine:2-oxoglutarate aminotransferase, EC 2.6.1.52
   2-Oxoglutarate + phosphoserine <-> L-Glutamate + 3-Phosphonooxypyruvate  (cytosol)
   Genes: 1590_._345_._peg_._2363

8. D-Glycerate:NADP+ 2-oxidoreductase, EC 1.1.1.79, 1.1.1.81
   NADP + Glycerate <-> NADPH + H+ + Hydroxypyruvate  (cytosol)
   Genes: 1590_._345_._peg_._1544 or 1590_._345_._peg_._1544

9. D-Glycerate:NAD+ 2-oxidoreductase, EC 1.1.1.26, 1.1.1.29, 1.1.1.81
   NAD + Glycerate <-> NADH + H+ + Hydroxypyruvate  (cytosol)
   Genes: 1590_._345_._peg_._1544 or 1590_._345_._peg_._1544 or 1590_._345_._peg_._1544

10. ATP:L-homoserine O-phosphotransferase, EC 2.7.1.39
   ATP + L-Homoserine <-> ADP + H+ + O-Phospho-L-homoserine  (cytosol)
   Genes: 1590_._345_._peg_._2719

11. O-phospho-L-homoserine phosphate-lyase (adding water;L-threonine-forming), EC 4.2.3.1, 4.2.99.2
   H2O + O-Phospho-L-homoserine -> Phosphate + L-Threonine  (cytosol)
   Genes: 1590_._345_._peg_._1451

12. L-Arginine:glycine amidinotransferase, EC 2.1.4.1
   Glycine + L-Arginine <-> Ornithine + Glycocyamine  (cytosol)
   Genes: 1590_._345_._peg_._843

13. rxn12191, EC 1.1.1.-, 1.1.1.1
   NADP + Choline <-> NADPH + H+ + Betaine aldehyde  (cytosol)
   Genes: 1590_._345_._peg_._1940 or 1590_._345_._peg_._195 or 1590_._345_._peg_._2099 or 1590_._345_._peg_._2468 or 1590_._345_._peg_._2900

14. choline dehydrogenase, EC 1.1.1.1
   NAD + Choline <-> NADH + H+ + Betaine aldehyde  (cytosol)
   Genes: 1590_._345_._peg_._1940 or 1590_._345_._peg_._195 or 1590_._345_._peg_._2099 or 1590_._345_._peg_._2468 or 1590_._345_._peg_._2900

15. L-cystathionine cysteine-lyase (deaminating; 2-oxobutanoate-forming), EC 4.4.1.1
   H2O + Cystathionine -> NH3 + L-Cysteine + 2-Oxobutyrate  (cytosol)
   Genes: 1590_._345_._peg_._2401

16. L-serine hydro-lyase (adding hydrogen sulfide, L-cysteine-forming), EC 4.2.1.22
   L-Serine + H+ + H2S <-> H2O + L-Cysteine  (cytosol)
   Genes: 1590_._345_._peg_._2402

17. D-serine ammonia-lyase, EC 4.3.1.18
   D-Serine -> NH3 + Pyruvate  (cytosol)
   Genes: 1590_._345_._peg_._1466

18. L-serine ammonia-lyase, EC 4.2.1.13, 4.3.1.17, 4.3.1.19
   L-Serine -> NH3 + Pyruvate  (cytosol)
   Genes: 1590_._345_._peg_._3092 and 1590_._345_._peg_._3093

19. 5,10-Methylenetetrahydrofolate:glycine hydroxymethyltransferase, EC 2.1.2.1
   H2O + Glycine + 5-10-Methylenetetrahydrofolate <-> L-Serine + Tetrahydrofolate  (cytosol)
   Genes: 1590_._345_._peg_._1193

20. L-serine hydro-lyase [adding 1-C-(indol-3-yl)glycerol 3-phosphate; L-tryptophan and glyceraldehyde-3-phosphate-forming], EC 4.2.1.20
   L-Serine + Indoleglycerol phosphate -> H2O + L-Tryptophan + Glyceraldehyde3-phosphate  (cytosol)
   Genes: 1590_._345_._peg_._188 and 1590_._345_._peg_._189

21. S-aminomethyldihydrolipoylprotein:(6S)-tetrahydrofolate aminomethyltransferase (ammonia-forming), EC 2.1.2.10
   Tetrahydrofolate + S-Aminomethyldihydrolipoylprotein -> NH3 + 5-10-Methylenetetrahydrofolate + Dihydrolipolprotein  (cytosol)
   Genes: 1590_._345_._peg_._1416

Subsystem: Glycine, serine and threonine metabolism